Lysine biosynthesis in an organism or community that the file does not name
Subsystem of bin17.mdl (vicru93/Community-scale-metabolic-modelling-in-AD), a genome-scale metabolic model of an organism or community that the file does not name. It holds 14 reactions and 24 genes.
The model file names no subsystems; reactions are grouped by the subsystem or pathway that their identifiers have in BiGG, VMH, KEGG or MetaCyc, so a group may be only a fragment of its pathway.

1. N-Succinyl-LL-2,6-diaminoheptanedioate amidohydrolase, EC 3.5.1.18
   H2O + N-Succinyl-L-2,6-diaminopimelate <-> Succinate + LL-2,6-Diaminopimelate  (cytosol)
   Genes: bin17.fa_assembly.RAST.CDS.2118 and bin17.fa_assembly.RAST.CDS.2118_mRNA
   Rhea 22611; KEGG R02734; MetaNetX MNXR104300

2. N6-Acetyl-LL-2,6-diaminoheptanedioate amidohydrolase, EC 3.5.1.47
   H2O + N-acetyl-LL-2,6-diaminopimelate <-> Acetate + LL-2,6-Diaminopimelate  (cytosol)
   Genes: bin17.fa_assembly.RAST.CDS.458_mRNA and bin17.fa_assembly.RAST.CDS.2110_mRNA and bin17.fa_assembly.RAST.CDS.458 and bin17.fa_assembly.RAST.CDS.2110
   Rhea 20408, 20406; KEGG R02733; MetaNetX MNXR97140

3. LL-2,6-Diaminoheptanedioate 2-epimerase, EC 5.1.1.7
   LL-2,6-Diaminopimelate -> meso-2,6-Diaminopimelate  (cytosol)
   Rhea 15396; KEGG R02735; MetaNetX MNXR97143

4. UDP-N-acetylmuramoyl-L-alanyl-D-glutamate:(L)-meso-2,6-diaminoheptanedioate gamma-ligase (ADP-forming), EC 6.3.2.13
   ATP + meso-2,6-Diaminopimelate + UDP-N-acetylmuramoyl-L-alanyl-D-glutamate -> ADP + Phosphate + H+ + UDP-N-acetylmuramoyl-L-alanyl-D-gamma-glutamyl-meso-2-6-diaminopimelate  (cytosol)
   Genes: bin17.fa_assembly.RAST.CDS.747_mRNA and bin17.fa_assembly.RAST.CDS.2007_mRNA and bin17.fa_assembly.RAST.CDS.2007 and bin17.fa_assembly.RAST.CDS.747
   Rhea 23679, 23677; KEGG R02788; MetaNetX MNXR107722, MNXR138890

5. UDP-N-acetylmuramoyl-L-alanyl-D-glutamyl-meso-2,6-diaminoheptanedioate:D-alanyl-D-alanine ligase(ADP-forming), EC 6.3.2.10, 6.3.2.15
   ATP + Ala-Ala + UDP-N-acetylmuramoyl-L-alanyl-D-gamma-glutamyl-meso-2-6-diaminopimelate -> ADP + Phosphate + H+ + UDP-N-acetylmuramoyl-L-alanyl-D-glutamyl-6-carboxy-L-lysyl-D-alanyl- D-alanine  (cytosol)
   Genes: bin17.fa_assembly.RAST.CDS.397_mRNA and bin17.fa_assembly.RAST.CDS.397
   Rhea 28377, 28375; KEGG R04617; MetaNetX MNXR139294

6. meso-2,6-diaminoheptanedioate:NADP+ oxidoreductase (deaminating), EC 1.4.1.16
   H2O + NADP + meso-2,6-Diaminopimelate <-> NADPH + NH3 + H+ + L-2-Amino-6-oxopimelate  (cytosol)
   Genes: bin17.fa_assembly.RAST.CDS.1374_mRNA and bin17.fa_assembly.RAST.CDS.1374 and bin17.fa_assembly.RAST.CDS.195 and bin17.fa_assembly.RAST.CDS.195_mRNA
   Rhea 13564; KEGG R02755; MetaNetX MNXR107706

7. rxn03012, EC 3.5.99.-
   L-2-Amino-6-oxopimelate -> H2O + H+ + tetrahydrodipicolinate  (cytosol)
   Rhea 24798, 24800; KEGG R04336; MetaNetX MNXR139271, MNXR108820

8. 2,3,4,5-Tetrahydrodipicolinate:NADP+ oxidoreductase, EC 1.3.1.26
   NADP + tetrahydrodipicolinate <-> NADPH + H+ + Dihydrodipicolinate  (cytosol)
   Genes: bin17.fa_assembly.RAST.CDS.1373_mRNA and bin17.fa_assembly.RAST.CDS.1268 and bin17.fa_assembly.RAST.CDS.1373 and bin17.fa_assembly.RAST.CDS.1268_mRNA
   Rhea 35334; KEGG R04199; MetaNetX MNXR139260, MNXR142020

9. 2,3,4,5-tetrahydrodipicolinate:NADP+ 4-oxidoreductase
   H2O + NADP + tetrahydrodipicolinate <-> NADPH + H+ + (2S,4S)-4-Hydroxy-2,3,4,5-tetrahydrodipicolinate  (cytosol)
   Genes: bin17.fa_assembly.RAST.CDS.1373_mRNA and bin17.fa_assembly.RAST.CDS.1268 and bin17.fa_assembly.RAST.CDS.1373 and bin17.fa_assembly.RAST.CDS.1268_mRNA
   KEGG R04199

10. 2,3,4,5-tetrahydrodipicolinate:NAD+ 4-oxidoreductase, EC 1.17.1.8
   H2O + NAD + tetrahydrodipicolinate <-> NADH + H+ + (2S,4S)-4-Hydroxy-2,3,4,5-tetrahydrodipicolinate  (cytosol)
   Genes: bin17.fa_assembly.RAST.CDS.1373_mRNA and bin17.fa_assembly.RAST.CDS.1268 and bin17.fa_assembly.RAST.CDS.1373 and bin17.fa_assembly.RAST.CDS.1268_mRNA
   KEGG R04198

11. Acetyl-CoA:L-2,3,4,5-tetrahydrodipicolinate N2-acetyltransferase, EC 2.3.1.89
   H2O + Acetyl-CoA + tetrahydrodipicolinate -> CoA + L-2-Acetamido-6-oxopimelate  (cytosol)
   Rhea 13086, 13088; KEGG R04364; MetaNetX MNXR138054, MNXR95864

12. Acetyl-L,L-diaminopimelate aminotransferase, EC 2.6.1.-
   L-2-Acetamido-6-oxopimelate + L-Glutamate -> 2-Oxoglutarate + N-acetyl-LL-2,6-diaminopimelate  (cytosol)
   Rhea 25317, 25318; KEGG R04467; MetaNetX MNXR95434

13. meso-2,6-diaminoheptanedioate carboxy-lyase (L-lysine-forming), EC 4.1.1.20
   H+ + meso-2,6-Diaminopimelate -> CO2 + L-Lysine  (cytosol)
   Genes: bin17.fa_assembly.RAST.CDS.1270 and bin17.fa_assembly.RAST.CDS.1270_mRNA
   Rhea 15102, 15104; KEGG R00451; MetaNetX MNXR97141

14. L-aspartate-4-semialdehyde hydro-lyase [adding pyruvate and cyclizing; (2S,4S)-4-hydroxy-2,3,4,5-tetrahydrodipicolinate-forming], EC 4.3.3.7
   Pyruvate + L-Aspartate4-semialdehyde -> H2O + H+ + (2S,4S)-4-Hydroxy-2,3,4,5-tetrahydrodipicolinate  (cytosol)
   Genes: bin17.fa_assembly.RAST.CDS.1269 and bin17.fa_assembly.RAST.CDS.1269_mRNA
   KEGG R10147; MetaNetX MNXR113514